One subsystem of Path2Models BMID000000140832, a genome-scale metabolic model of Dinoroseobacter shibae (strain DFL 12): 19 reactions and 14 genes.
The model assigns no subsystems; reactions are grouped by the KEGG pathway of their KEGG reaction, so a group may be only a fragment of its pathway. Arrows are two-way because the pipeline did not curate directions.

1. Maleate cis-trans-isomerase, EC 5.2.1.1
   fumarate(2-) <=> maleate(2-)  (intracellular)
   Genes: Dshi_1038

2. L-aspartate:NADP+ oxidoreductase (deaminating), EC 1.4.1.21
   H(+) + H(+) + Iminoaspartate + NADPH <=> L-aspartate(1-) + NADP(+)  (intracellular)
   Genes: Dshi_0239

3. L-aspartate:NAD+ oxidoreductase (deaminating), EC 1.4.1.21
   H(+) + H(+) + NADH(2-) + Iminoaspartate <=> L-aspartate(1-) + NAD(+)  (intracellular)
   Genes: Dshi_0239

4. L-aspartate:oxygen oxidoreductase, EC 1.4.3.16
   H(+) + hydrogen peroxide + Iminoaspartate <=> dioxygen + L-aspartate(1-)  (intracellular)
   Genes: Dshi_0239

5. deamido-NAD+:ammonia ligase (AMP-forming), EC 6.3.1.5, 6.3.5.1
   H(+) + diphosphate(3-) + AMP + NAD(+) <=> NH4(+) + ATP + deamido-NAD(2-)  (intracellular)
   Genes: Dshi_0601

6. Deamino-NAD+ nucleotidohydrolase, EC 3.6.1.22, 3.6.1.9
   H2O + deamido-NAD(2-) <=> 2 H(+) + AMP + nicotinate beta-D-ribonucleotide  (intracellular)
   Genes: Dshi_0651

7. Nicotinate D-ribonucleotide phosphohydrolase, EC 3.1.3.5
   nicotinate beta-D-ribonucleotide + H2O <=> beta-D-ribosylnicotinate + phosphate  (intracellular)
   Genes: Dshi_0849 or Dshi_2136

8. Nicotinate D-ribonucleoside:orthophosphate ribosyltransferase, EC 2.4.2.1
   H(+) + nicotinate + alpha-D-ribose 1-phosphate(2-) <=> beta-D-ribosylnicotinate + phosphate  (intracellular)
   Genes: Dshi_2858

9. ATP:nicotinamide-nucleotide adenylyltransferase, EC 2.7.7.1, 2.7.7.18
   H(+) + nicotinate beta-D-ribonucleotide + ATP <=> diphosphate(3-) + deamido-NAD(2-)  (intracellular)
   Genes: Dshi_2203

10. Deamido-NAD+:L-glutamine amido-ligase (AMP-forming), EC 6.3.1.5, 6.3.5.1
   H2O + ATP + deamido-NAD(2-) + L-glutamine zwitterion <=> H(+) + diphosphate(3-) + AMP + NAD(+) + L-glutamate  (intracellular)
   Genes: Dshi_0601

11. NAD+ phosphohydrolase, EC 3.6.1.22, 3.6.1.9, 6.5.1.2
   H2O + NAD(+) <=> 2 H(+) + AMP + beta-nicotinamide D-ribonucleotide  (intracellular)
   Genes: Dshi_0651

12. ATP:nicotinamide-nucleotide adenylyltransferase, EC 2.7.7.1, 2.7.7.18
   H(+) + ATP + beta-nicotinamide D-ribonucleotide <=> diphosphate(3-) + NAD(+)  (intracellular)
   Genes: Dshi_2203

13. ATP:NAD+ 2'-phosphotransferase, EC 2.7.1.23
   H(+) + NADP(+) + ADP <=> ATP + NAD(+)  (intracellular)
   Genes: Dshi_0822 or Dshi_1233 or Dshi_1234

14. NADPH:NAD+ oxidoreductase, EC 1.6.1.1, 1.6.1.2
   NADPH + NAD(+) <=> NADH(2-) + NADP(+)  (intracellular)
   Genes: Dshi_1233 or Dshi_1234 or Dshi_0822

15. Nicotinate D-ribonucleotide:diphosphate phosphoribosyltransferase, EC 2.4.2.11
   H(+) + nicotinate + 5-phosphoribosyl diphosphate <=> diphosphate(3-) + nicotinate beta-D-ribonucleotide  (intracellular)
   Genes: Dshi_3345

16. Nicotinamide ribonucleotide phosphohydrolase, EC 3.1.3.5
   H2O + beta-nicotinamide D-ribonucleotide <=> beta-nicotinamide D-riboside + phosphate  (intracellular)
   Genes: Dshi_0849 or Dshi_2136

17. N-ribosylnicotinamide ribohydrolase, EC 3.2.2.1, 3.2.2.3
   H(+) + nicotinamide + beta-D-ribose <=> beta-nicotinamide D-riboside + H2O  (intracellular)
   Genes: Dshi_1158

18. N-Ribosylnicotinamide:orthophosphate ribosyltransferase, EC 2.4.2.1
   H(+) + nicotinamide + alpha-D-ribose 1-phosphate(2-) <=> beta-nicotinamide D-riboside + phosphate  (intracellular)
   Genes: Dshi_2858

19. Nicotinamide amidohydrolase, EC 3.5.1.19
   H2O + nicotinamide <=> NH4(+) + nicotinate  (intracellular)
   Genes: Dshi_3347

Genes: Dshi_1038, Dshi_0239, Dshi_0651, Dshi_0849, Dshi_2136, Dshi_2858, Dshi_2203, Dshi_0601, Dshi_3345, Dshi_3347, Dshi_1158, Dshi_0822, Dshi_1233, Dshi_1234

Subsystem: Nicotinate and nicotinamide metabolism